# Degradation of aromatic compounds - Desulfofustis limnaeus
KEGG pathway dlm01220
Organism: Desulfofustis limnaeus (Prokaryotes > Bacteria > Thermodesulfobacteriota > Desulfofustis)
The steps and any description are KEGG's general ones. This genome's genes are matched to them by orthology.
Class: Pathway map

Microorganisms are known to be capable of degrading diverse chemical substances including man-made chemicals in the environment that are mostly aromatic compounds. This diagram illustrates combination patterns of reaction modules for biodegradation of aromatic compounds, consisting of three main types of ring dihydroxylation modules, followed by meta- or ortho-cleavage modules, together with an optional preprocessing module for converting methyl group to carboxyl group on the aromatic ring.

## Reactions
2-Hydroxymuconate <=> gamma-Oxalocrotonate (R03966, EC 5.3.2.6). Catalysed by 4-oxalocrotonate tautomerase: DPPLL_29070.
2-Hydroxy-5-methyl-cis,cis-muconate <=> 2-Oxo-5-methyl-cis-muconate (R05389, EC 5.3.2.6). Catalysed by 4-oxalocrotonate tautomerase: DPPLL_29070.
2-Oxo-2,3-dihydrofuran-5-acetate => 3-Oxoadipate. 2-Oxo-2,3-dihydrofuran-5-acetate + H2O <=> 3-Oxoadipate (R02991, EC 3.1.1.24). Catalysed by 3-oxoadipate enol-lactonase: pcaD (DPPLL_09090).
2-Carboxy-2,5-dihydro-5-oxofuran-2-acetate => 2-Oxo-2,3-dihydrofuran-5-acetate. 2-Carboxy-2,5-dihydro-5-oxofuran-2-acetate <=> 2-Oxo-2,3-dihydrofuran-5-acetate + CO2 (R03470, EC 4.1.1.44). Catalysed by 4-carboxymuconolactone decarboxylase: DPPLL_05850.
Phenol => 4-Hydroxybenzoate. 4-Hydroxybenzoate <=> Phenol + CO2 (R01238, EC 4.1.1.61). Catalysed by flavin prenyltransferase: ubiX (DPPLL_14030).
